# Cardiolipin Biosynthesis CL(i-12:0/i-15:0/i-12:0/i-21:0) (SMP0052155, PW053063)

Organism: Homo sapiens
Category: Metabolite Pathway / Disease

## Summary
Cardiolipin (CL) is an important component of the inner mitochondrial membrane where it constitutes about 20% of the total lipid composition. It is essential for the optimal function of numerous enzymes that are involved in mitochondrial energy metabolism. (Wikipedia) Cardiolipin biosynthesis occurs mainly in the mitochondria, but there also exists an alternative synthesis route for CDP-diacylglycerol that takes place in the endoplasmic reticulum. This second route may supplement this pathway. All membrane-localized enzymes are coloured dark green in the image. First, dihydroxyacetone phosphate (or glycerone phosphate) from glycolysis is used by the cytosolic enzyme glycerol-3-phosphate dehydrogenase [NAD(+)] to synthesize sn-glycerol 3-phosphate. Second, the mitochondrial outer membrane enzyme glycerol-3-phosphate acyltransferase esterifies an acyl-group to the sn-1 position of sn-glycerol 3-phosphate to form 1-acyl-sn-glycerol 3-phosphate (lysophosphatidic acid or LPA). Third, the enzyme 1-acyl-sn-glycerol-3-phosphate acyltransferase converts LPA into phosphatidic acid (PA or 1,2-diacyl-sn-glycerol 3-phosphate) by esterifying an acyl-group to the sn-2 position of the glycerol backbone. PA is then transferred to the inner mitochondrial membrane to continue cardiolipin synthesis. Fourth, magnesium-dependent phosphatidate cytidylyltransferase catalyzes the conversion of PA into CDP-diacylglycerol. Fifth, CDP-diacylglycerol--glycerol-3-phosphate 3-phosphatidyltransferase synthesizes phosphatidylglycerophosphate (PGP). Sixth, phosphatidylglycerophosphatase and protein-tyrosine phosphatase dephosphorylates PGP to form phosphatidylglycerol (PG). Last, cardiolipin synthase catalyzes the synthesis of cardiolipin by transferring a phosphatidyl group from a second CDP-diacylglycerol to PG. It requires a divalent metal cation cofactor. Newly synthesized cardiolipins undergo remodeling, a process carried out by the enzyme tafazzin. A mutated tafazzin gene disrupts this post-synthetic remodeling and causes Barth syndrome (BTHS), an X-linked human disease (PMID: 16973164). BTHS patients seem to lack acyl specificity and consequently, many potential cardiolipin species can exist (PMID: 16226238).

## Steps
1. NADH + Dihydroxyacetone phosphate + Hydrogen Ion => NAD + Glycerol 3-phosphate; catalysed by Glycerol-3-phosphate dehydrogenase [NAD(+)], cytoplasmic (GPD1)
2. Isododecanoyl-CoA + Glycerol 3-phosphate => Coenzyme A + LPA(i-12:0/0:0); catalysed by Glycerol-3-phosphate acyltransferase 1, mitochondrial (GPAM)
3. LPA(i-12:0/0:0) + Isopentadecanoyl-CoA => Coenzyme A + PA(i-12:0/i-15:0); catalysed by 1-acyl-sn-glycerol-3-phosphate acyltransferase epsilon (AGPAT5)
4. Cytidine triphosphate + PA(i-12:0/i-15:0) => Pyrophosphate + CDP-DG(i-12:0/i-15:0); catalysed by Phosphatidate cytidylyltransferase 2 (CDS2); EC 2.7.7.41
5. Glycerol 3-phosphate + CDP-DG(i-12:0/i-15:0) => PGP(i-12:0/i-15:0) + Cytidine monophosphate; catalysed by CDP-diacylglycerol--glycerol-3-phosphate 3-phosphatidyltransferase, mitochondrial (PGS1); EC 2.7.8.5
6. PGP(i-12:0/i-15:0) + Water => PG(i-12:0/i-15:0) + Phosphate; catalysed by Phosphatidylglycerophosphatase and protein-tyrosine phosphatase 1 (PTPMT1)
7. CDP-DG(i-12:0/i-21:0) + PG(i-12:0/i-15:0) => Cytidine monophosphate + CL(i-12:0/i-15:0/i-12:0/i-21:0); catalysed by Cardiolipin synthase (CRLS1)

## Linked pathways
Glycolysis via Dihydroxyacetone phosphate

## Proteins
Phosphatidate cytidylyltransferase 2 (CDS2, O95674); Cardiolipin synthase (CRLS1, Q9UJA2); CDP-diacylglycerol--glycerol-3-phosphate 3-phosphatidyltransferase, mitochondrial (PGS1, Q32NB8); Glycerol-3-phosphate acyltransferase 1, mitochondrial (GPAM, Q9HCL2); Glycerol-3-phosphate dehydrogenase [NAD(+)], cytoplasmic (GPD1, P21695); Phosphatidylglycerophosphatase and protein-tyrosine phosphatase 1 (PTPMT1, Q8WUK0); 1-acyl-sn-glycerol-3-phosphate acyltransferase epsilon (AGPAT5, Q9NUQ2)

## Metabolites
CDP-DG(i-12:0/i-15:0); CDP-DG(i-12:0/i-21:0); CL(i-12:0/i-15:0/i-12:0/i-21:0); Coenzyme A; Cytidine monophosphate; Cytidine triphosphate; Dihydroxyacetone phosphate; Glycerol 3-phosphate; Hydrogen Ion; Isododecanoyl-CoA; Isopentadecanoyl-CoA; LPA(i-12:0/0:0); NAD; NADH; PA(i-12:0/i-15:0); PG(i-12:0/i-15:0); PGP(i-12:0/i-15:0); Phosphate; Pyrophosphate; Water

## References
PMID 16678169, PMID 21173190, PMID 22409430, PMID 18238778, PMID 16460752, PMID 24549054, PMID 7772607, PMID 14702039, PMID 17974005